Clostridium_difficile_R20291_SEED_model (csbl/Jenior_CdifficileGENRE_2021): Methane metabolism
Organism: Clostridioides difficile R20291
4 reactions and 6 genes.
The model file names no subsystems; reactions are grouped by the subsystem or pathway that their identifiers have in BiGG, VMH, KEGG or MetaCyc, so a group may be only a fragment of its pathway.

1. D arabino hex 3 ulose 6 phosphate isomerase (rxn03644_c0), EC 5.3.1.27
   D-arabino-6-Phospho-hex-3-ulose ⇌ D-fructose-6-phosphate  (cytosol_0)
   Genes: 645463.3.peg.3063

2. ATP:D-fructose-6-phosphate 1-phosphotransferase (rxn00545_c0), EC 2.7.1.11
   ATP + D-fructose-6-phosphate ⇌ ADP + H+ + D-fructose-1,6-bisphosphate  (cytosol_0)
   Genes: 645463.3.peg.3414

3. D-Fructose-1,6-bisphosphate 1-phosphohydrolase (rxn00549_c0), EC 3.1.3.11
   H2O + D-fructose-1,6-bisphosphate → Phosphate + D-fructose-6-phosphate  (cytosol_0)
   Genes: 645463.3.peg.1096 or (645463.3.peg.721 or 645463.3.peg.2246)

4. D fructose 1 6 bisphosphate D glyceraldehyde 3 phosphate lyase glycerone phosphate forming (rxn00786_c0), EC 4.1.2.13
   D-fructose-1,6-bisphosphate ⇌ Glycerone-phosphate + Glyceraldehyde3-phosphate  (cytosol_0)
   Genes: 645463.3.peg.398